AGORA 1.03 Escherichia coli O157:H7 str. Sakai: Inositol phosphate metabolism
Organism: Escherichia coli O157:H7 str. Sakai
3 reactions and 1 gene.

1. Myo-Inositol 1-Phosphatase (MI1PP), EC 3.1.3.25
   H2O + 1D-myo-inositol 1-phosphate(2-) → myo-inositol + phosphate  (cytosol)
   Genes: 386585.9.peg.3551

2. Myo-Inositol 3-Phosphatase (MI3PP), EC 3.1.3.25
   H2O + 1D-myo-inositol 3-phosphate(2-) → myo-inositol + phosphate  (cytosol)
   Genes: 386585.9.peg.3551

3. Myo-Inositol 4-Phosphatase (MI4PP), EC 3.1.3.25
   H2O + 1D-myo-inositol 4-phosphate(2-) → myo-inositol + phosphate  (cytosol)
   Genes: 386585.9.peg.3551